Generic genome-scale metabolic model of Homo sapiens (QuantitativeBiology/ai-hackathon-humangem): Ubiquinone and other terpenoid-quinone biosynthesis
Organism: Homo sapiens
4 reactions and 1 gene.

reaction | equation | compartment | EC | gene rule | PMID
MAR20106 | 4-hydroxybenzoate + all-trans-decaprenyl-diphosphate -> 3-decaprenyl-4-hydroxybenzoate + PPi | cytosol | 2.5.1.39 | UBIAD1 | -
MAR20107 | 4-hydroxybenzoate + all-trans-decaprenyl-diphosphate -> 3-decaprenyl-4-hydroxybenzoate + PPi | endoplasmic reticulum | 2.5.1.39 | UBIAD1 | -
MAR20108 | 4-hydroxybenzoate + all-trans-decaprenyl-diphosphate -> 3-decaprenyl-4-hydroxybenzoate + PPi | Golgi apparatus | 2.5.1.39 | UBIAD1 | -
MAR20109 | 4-hydroxybenzoate + all-trans-decaprenyl-diphosphate -> 3-decaprenyl-4-hydroxybenzoate + PPi | nucleus | 2.5.1.39 | UBIAD1 | -